AGORA2 Bacillus cereus VD133: Vitamin A metabolism
Organism: Bacillus cereus VD133
4 reactions and 8 genes.

1. Retinol Dehydrogenase (All-Trans), EC 1.1.1.1, 1.1.1.105
   NAD+ + All-trans-Retinol <-> H+ + NADH + All-trans-Retinal  (cytosol)
   Genes: IIU_RS30645 or WP_000645261.1 or WP_000644549.1 or IIU_RS08550 or IIU_RS10600

2. Retinol Isomerase (11-Cis), EC 5.2.1.7
   All-trans-Retinol <-> 11-cis-retinol  (cytosol)
   Genes: WP_001231038.1

3. Long-Chain-Alcohol O-Fatty-Acyltransferase, EC 2.3.1.75, 2.3.1.76, 2.3.1.135
   Palmitoyl-CoA (n-C16:0CoA) + 11-cis-retinol <-> 11-Cis-Retinyl-Palmitate + CoA  (cytosol)
   Genes: WP_000067225.1 or IIU_RS20260

4. Acyl-CoA:retinol O-acyltransferase
   Acyl coenzyme A + All-trans-Retinol <-> Retinyl Ester + CoA + H+  (cytosol)
   Genes: WP_000067225.1 or IIU_RS20260

Genes: WP_000067225.1, IIU_RS20260, IIU_RS30645, WP_000645261.1, WP_000644549.1, IIU_RS08550, IIU_RS10600, WP_001231038.1